Cardiolipin Biosynthesis CL(a-13:0/i-14:0/i-21:0/i-17:0) (SMP0046179, PW047085)

Organism: Homo sapiens
Category: Disease

Summary
Cardiolipin (CL) is an important component of the inner mitochondrial membrane where it constitutes about 20% of the total lipid composition. It is essential for the optimal function of numerous enzymes that are involved in mitochondrial energy metabolism. (Wikipedia) Cardiolipin biosynthesis occurs mainly in the mitochondria, but there also exists an alternative synthesis route for CDP-diacylglycerol that takes place in the endoplasmic reticulum. This second route may supplement this pathway. All membrane-localized enzymes are coloured dark green in the image. First, dihydroxyacetone phosphate (or glycerone phosphate) from glycolysis is used by the cytosolic enzyme glycerol-3-phosphate dehydrogenase [NAD(+)] to synthesize sn-glycerol 3-phosphate. Second, the mitochondrial outer membrane enzyme glycerol-3-phosphate acyltransferase esterifies an acyl-group to the sn-1 position of sn-glycerol 3-phosphate to form 1-acyl-sn-glycerol 3-phosphate (lysophosphatidic acid or LPA). Third, the enzyme 1-acyl-sn-glycerol-3-phosphate acyltransferase converts LPA into phosphatidic acid (PA or 1,2-diacyl-sn-glycerol 3-phosphate) by esterifying an acyl-group to the sn-2 position of the glycerol backbone. PA is then transferred to the inner mitochondrial membrane to continue cardiolipin synthesis. Fourth, magnesium-dependent phosphatidate cytidylyltransferase catalyzes the conversion of PA into CDP-diacylglycerol. Fifth, CDP-diacylglycerol--glycerol-3-phosphate 3-phosphatidyltransferase synthesizes phosphatidylglycerophosphate (PGP). Sixth, phosphatidylglycerophosphatase and protein-tyrosine phosphatase dephosphorylates PGP to form phosphatidylglycerol (PG). Last, cardiolipin synthase catalyzes the synthesis of cardiolipin by transferring a phosphatidyl group from a second CDP-diacylglycerol to PG. It requires a divalent metal cation cofactor. Newly synthesized cardiolipins undergo remodeling, a process carried out by the enzyme tafazzin. A mutated tafazzin gene disrupts this post-synthetic remodeling and causes Barth syndrome (BTHS), an X-linked human disease (PMID: 16973164). BTHS patients seem to lack acyl specificity and consequently, many potential cardiolipin species can exist (PMID: 16226238).

Steps
1. NADH + Dihydroxyacetone phosphate + Hydrogen Ion => NAD + Glycerol 3-phosphate; catalysed by Glycerol-3-phosphate dehydrogenase [NAD(+)], cytoplasmic (GPD1)
2. Anteisotridecanoyl-CoA + Glycerol 3-phosphate => Coenzyme A + LPA(a-13:0/0:0); catalysed by Glycerol-3-phosphate acyltransferase 1, mitochondrial (GPAM)
3. LPA(a-13:0/0:0) + Isotetradecanoyl-CoA => Coenzyme A + PA(a-13:0/i-14:0); catalysed by 1-acyl-sn-glycerol-3-phosphate acyltransferase epsilon (AGPAT5)
4. Cytidine triphosphate + PA(a-13:0/i-14:0) => CDP-DG(a-13:0/i-14:0) + Pyrophosphate; catalysed by Phosphatidate cytidylyltransferase 2 (CDS2); EC 2.7.7.41
5. CDP-DG(a-13:0/i-14:0) + Glycerol 3-phosphate => Cytidine monophosphate + PGP(a-13:0/i-14:0); catalysed by CDP-diacylglycerol--glycerol-3-phosphate 3-phosphatidyltransferase, mitochondrial (PGS1); EC 2.7.8.5
6. Water + PGP(a-13:0/i-14:0) => PG(a-13:0/i-14:0) + Phosphate; catalysed by Phosphatidylglycerophosphatase and protein-tyrosine phosphatase 1 (PTPMT1)
7. CDP-DG(i-21:0/i-17:0) + PG(a-13:0/i-14:0) => Cytidine monophosphate + CL(a-13:0/i-14:0/i-21:0/i-17:0); catalysed by Cardiolipin synthase (CRLS1)

Linked pathways
Glycolysis via Dihydroxyacetone phosphate

Proteins
Phosphatidate cytidylyltransferase 2 (CDS2, O95674); Cardiolipin synthase (CRLS1, Q9UJA2); CDP-diacylglycerol--glycerol-3-phosphate 3-phosphatidyltransferase, mitochondrial (PGS1, Q32NB8); Glycerol-3-phosphate acyltransferase 1, mitochondrial (GPAM, Q9HCL2); Glycerol-3-phosphate dehydrogenase [NAD(+)], cytoplasmic (GPD1, P21695); Phosphatidylglycerophosphatase and protein-tyrosine phosphatase 1 (PTPMT1, Q8WUK0); 1-acyl-sn-glycerol-3-phosphate acyltransferase epsilon (AGPAT5, Q9NUQ2)

Metabolites
Anteisotridecanoyl-CoA; CDP-DG(a-13:0/i-14:0); CDP-DG(i-21:0/i-17:0); CL(a-13:0/i-14:0/i-21:0/i-17:0); Coenzyme A; Cytidine monophosphate; Cytidine triphosphate; Dihydroxyacetone phosphate; Glycerol 3-phosphate; Hydrogen Ion; Isotetradecanoyl-CoA; LPA(a-13:0/0:0); NAD; NADH; PA(a-13:0/i-14:0); PG(a-13:0/i-14:0); PGP(a-13:0/i-14:0); Phosphate; Pyrophosphate; Water

References
PMID 16678169, PMID 21173190, PMID 22409430, PMID 18238778, PMID 16460752, PMID 24549054, PMID 7772607, PMID 14702039, PMID 17974005